# Cardiolipin Biosynthesis CL(15:0/i-15:0/22:0/23:0) (SMP0663478)

Organism: Rattus norvegicus
Category: Metabolite Pathway / Metabolic
Propagated by homology from SMP0222965

## Summary
Cardiolipin (CL) is an important component of the inner mitochondrial membrane where it constitutes about 20% of the total lipid composition. It is essential for the optimal function of numerous enzymes that are involved in mitochondrial energy metabolism (Wikipedia). Cardiolipin biosynthesis occurs mainly in the mitochondria, but there also exists an alternative synthesis route for CDP-diacylglycerol that takes place in the endoplasmic reticulum. This second route may supplement this pathway. All membrane-localized enzymes are coloured dark green in the image. First, dihydroxyacetone phosphate (or glycerone phosphate) from glycolysis is used by the cytosolic enzyme glycerol-3-phosphate dehydrogenase [NAD(+)] to synthesize sn-glycerol 3-phosphate. Second, the mitochondrial outer membrane enzyme glycerol-3-phosphate acyltransferase esterifies an acyl-group to the sn-1 position of sn-glycerol 3-phosphate to form 1-acyl-sn-glycerol 3-phosphate (lysophosphatidic acid or LPA). Third, the enzyme 1-acyl-sn-glycerol-3-phosphate acyltransferase converts LPA into phosphatidic acid (PA or 1,2-diacyl-sn-glycerol 3-phosphate) by esterifying an acyl-group to the sn-2 position of the glycerol backbone. PA is then transferred to the inner mitochondrial membrane to continue cardiolipin synthesis. Fourth, magnesium-dependent phosphatidate cytidylyltransferase catalyzes the conversion of PA into CDP-diacylglycerol. Fifth, CDP-diacylglycerol--glycerol-3-phosphate 3-phosphatidyltransferase synthesizes phosphatidylglycerophosphate (PGP). Sixth, phosphatidylglycerophosphatase and protein-tyrosine phosphatase dephosphorylates PGP to form phosphatidylglycerol (PG). Last, cardiolipin synthase catalyzes the synthesis of cardiolipin by transferring a phosphatidyl group from a second CDP-diacylglycerol to PG. It requires a divalent metal cation cofactor.

## References
PMID 15057822, PMID 22673903, PMID 15489334, PMID 15632090